L-lysine degradation II (L-pipecolate pathway) in an organism or community that the file does not name
Subsystem of B_producta (DriesClose/Validation-PaRMMoSaHN), a genome-scale metabolic model of an organism or community that the file does not name. It holds 4 reactions and 3 genes.

1. L-2-Aminoadipate-6-semialdehyde:NAD(P)+ 6-oxidoreductase, EC 1.2.1.31
   PPi + alpha-Aminoadipoyl-C6-AMP → ATP + L-2-Aminoadipate  (cytosol)
   Genes: OCPOBL_06040
   KEGG R03098; MetaNetX MNXR107947

2. L-2-Aminoadipate:2-oxoglutarate aminotransferase, EC 2.6.1.39
   2-Oxoglutarate + L-2-Aminoadipate ⇌ L-Glutamate + 2-Oxoadipate  (cytosol)
   Genes: OCPOBL_06620 or OCPOBL_06625
   KEGG R01939; MetaNetX MNXR95160

3. L-2-Aminoadipate-6-semialdehyde:NAD+ 6-oxidoreductase, EC 1.2.1.31
   H2O + NAD + 2-Aminoadipate 6-semialdehyde ⇌ 2 H+ + NADH + L-2-Aminoadipate  (cytosol)
   Genes: OCPOBL_06040
   KEGG R03102; MetaNetX MNXR95158

4. L-2-Aminoadipate-6-semialdehyde:NADP+ 6-oxidoreductase, EC 1.2.1.31
   H2O + NADP + 2-Aminoadipate 6-semialdehyde ⇌ 2 H+ + NADPH + L-2-Aminoadipate  (cytosol)
   Genes: OCPOBL_06040
   KEGG R03103; MetaNetX MNXR107948